Pseudomonas putida KT2440 SEED model (ModelSEED/ProjectNotebooks): Methylcitrate cycle
Organism: Pseudomonas putida KT2440
6 reactions and 8 genes.

1. (2S,3R)-3-Hydroxybutane-1,2,3-tricarboxylate hydro-lyase, EC 4.2.1.99
   Methylisocitrate <-> H2O + cis-2-Methylaconitate  (cytosol)
   Genes: (peg.2091) or (peg.2318)

2. 2-Hydroxybutane-1,2,3-tricarboxylate hydro-lyase, EC 4.2.1.79
   2-Methylcitrate <-> H2O + cis-2-Methylaconitate  (cytosol)
   Genes: peg.2315 and peg.2317

3. Propanoate:CoA ligase (AMP-forming), EC 6.2.1.1
   PPi + Propinol adenylate -> ATP + H+ + Propionate  (cytosol)
   Genes: (peg.4428) or (peg.4641)

4. (2S,3R)-3-Hydroxybutane-1,2,3-tricarboxylate pyruvate-lyase, EC 4.1.3.30
   Methylisocitrate <-> Pyruvate + Succinate  (cytosol)
   Genes: peg.2313

5. Propinol adenylate:CoA ligase (AMP-forming), EC 6.2.1.1
   CoA + Propinol adenylate -> AMP + Propionyl-CoA  (cytosol)
   Genes: (peg.4428) or (peg.4641)

6. 2-Methylcitrate oxaloacetate-lyase, EC 2.3.3.5
   H2O + Oxaloacetate + Propionyl-CoA -> CoA + H+ + 2-Methylcitrate  (cytosol)
   Genes: peg.2314